One subsystem of Phycisphaera-mikurensis (paromita98/RECONSTRUCTION-OF-GENOME-SCALE-METABOLIC-MODEL), a genome-scale metabolic model of Phycisphaera mikurensis: 4 reactions and 1 gene.

- NAD + Pretyrosine => CO2 + NADH + L-Tyrosine in the cytosol. L-arogenate:NAD+ oxidoreductase (EC 1.3.1.43), no gene assigned. KEGG R00732; MetaNetX MNXR106658.
- Chorismate => Prephenate in the cytosol. Chorismate pyruvatemutase (EC 5.4.99.5), no gene assigned. KEGG R01715; MetaNetX MNXR96708.
- Oxaloacetate + Pretyrosine <=> L-Aspartate + Prephenate in the cytosol. L-arogenate:2-oxoglutarate aminotransferase (EC 2.6.1.57), encoded by NC_017080_1_2456569_2455376. KEGG R01731; MetaNetX MNXR107146.
- 2-Oxoglutarate + Pretyrosine <=> L-Glutamate + Prephenate in the cytosol. L-arogenate:2-oxoglutarate aminotransferase (EC 2.6.1.79), no gene assigned. KEGG R07276; MetaNetX MNXR110959.

Subsystem: L-tyrosine biosynthesis III